One subsystem of AGORA2 Bacillus amyloliquefaciens Y2, a genome-scale metabolic model of Bacillus amyloliquefaciens Y2, version 2.01: 11 reactions and 12 genes.

reaction | equation | compartment | EC | gene rule | PMID
3,4-Dihydroxy-2-butanone-4-phosphate synthase | D-ribulose 5-phosphate(2-) => 3,4-dihydroxy-2-butanone 4-phosphate + Formate + H+ | cytosol | 4.1.99.12 | MUS_RS12100 and MUS_RS12100 | -
riboflavin synthase | 4-(1-D-Ribitylamino)-5-aminouracil + 3,4-dihydroxy-2-butanone 4-phosphate => 6,7-Dimethyl-8-(1-D-ribityl)lumazine + 2 H2O + phosphate | cytosol | 2.5.1.9 | MUS_RS12095 | -
riboflavin synthase | 2 6,7-Dimethyl-8-(1-D-ribityl)lumazine => 4-(1-D-Ribitylamino)-5-aminouracil + Riboflavin | cytosol | 2.5.1.9 | MUS_RS12105 | -
Riboflavin Kinase | ATP + Riboflavin => ADP + FMN + H+ | cytosol | 2.7.1.26 | MUS_RS08550 and MUS_RS08550 | -
FMN Adenylyltransferase | ATP + FMN + H+ => FAD + Diphosphate | cytosol | 2.7.7.2 | MUS_RS08550 and MUS_RS08550 | -
Ferroxidase | 4 Fe2+ + 4 H+ + O2 => 4 Fe3+ + 2 H2O | cytosol | 1.16.3.1 | MUS_RS15525 or MUS_RS16770 | -
GTP cyclohydrolase II | GTP + 3 H2O => 2,5-Diamino-6-hydroxy-4-(5-phosphoribosylamino)-pyrimidine + Formate + 2 H+ + Diphosphate | cytosol | 3.5.4.25 | MUS_RS12100 | -
diaminohydroxyphosphoribosylaminopyrimidine deaminase | 2,5-Diamino-6-hydroxy-4-(5-phosphoribosylamino)-pyrimidine + H2O + H+ => 5-Amino-6-(5-phosphoribosylamino)uracil + Ammonium | cytosol | 3.5.4.26 | MUS_RS12110 and MUS_RS12110 | -
5-amino-6-(5-phosphoribosylamino)uracil reductase | 5-Amino-6-(5-phosphoribosylamino)uracil + H+ + NADPH => 5-Amino-6-(5-phosphoribitylamino)uracil + NADP+ | cytosol | 1.1.1.193 | MUS_RS12110 | -
GTP diphosphokinase | ATP + GTP => AMP + Guanosine 3-diphosphate 5-triphosphate + H+ | cytosol | 2.7.6.5 | MUS_RS14025 or (MUS_RS05760 or MUS_RS19570) | -
5-Nucleotidase (dTMP) | H2O + NMN => phosphate + N-Ribosylnicotinamide | cytosol | 3.1.3.35, 3.1.3.5, 3.1.3.89 | MUS_RS04660 or MUS_RS03900 | -

Subsystem: Vitamin B2 metabolism